One subsystem of 39777.9 (emmamglass/PATHGENN), a genome-scale metabolic model of Veillonella atypica: 5 reactions and 1 gene.
The model file names no subsystems; reactions are grouped by the subsystem or pathway that their identifiers have in BiGG, VMH, KEGG or MetaCyc, so a group may be only a fragment of its pathway.
The model names genes by KEGG entries, such as llu:AKJ09_01258. These are probably homologs, not this organism's own genes.

reaction | equation | compartment | EC | gene rule | PMID
4-carboxymethylenebut-2-en-4-olide lactonohydrolase | trans-4-Carboxymethylenebut-2-en-4-olide + H2O <-> Maleylacetate + H+ | cytosol | 3.1.1.45 | llu:AKJ09_01258 | -
4-Carboxymethylenebut-2-en-4-olide lactonohydrolase | 4-Carboxymethylenebut-2-en-4-olide + H2O <-> H+ + Maleylacetate | cytosol | 3.1.1.45 | llu:AKJ09_01258 | -
4-carboxymethylenebut-2-en-4-olide lactonohydrolase | 2,5-Dichloro-carboxymethylenebut-2-en-4-olide + H2O -> 2,5-Dichloro-4-oxohex-2-enedioate + H+ | cytosol | 3.1.1.45 | llu:AKJ09_01258 | -
2,3,5-trichlorodienelactone lactonohydrolase | 2,3,5-Trichlorodienelactone + H2O -> 2,3,5-Trichloromaleylacetate + H+ | cytosol | 3.1.1.45 | llu:AKJ09_01258 | -
Protoanemonin lactonohydrolase | Protoanemonin + H2O <-> cis-Acetylacrylate + H+ | cytosol | 3.1.1.45 | llu:AKJ09_01258 | -

Subsystem: Chlorocyclohexane and chlorobenzene degradation